One subsystem of AGORA2 Campylobacter jejuni subsp jejuni 51037, a genome-scale metabolic model of Campylobacter jejuni subsp jejuni 51037, version 2.01: 12 reactions and 11 genes.

- apoprotein + Coenzyme A → acyl carrier protein + proton + adenosine 3,5-bismonophosphate(4-) in the cytosol. acyl-carrier protein synthase (EC 2.7.8.7), encoded by CJE28_RS08775. MetaNetX MNXR81542.
- ATP + pantetheine ⇌ ADP + proton + Pantetheine 4-phosphate in the cytosol. ATP:Pantothenate 4-Phosphotransferase (EC 2.7.1.33), encoded by 889227.3.1536_9.peg. MetaNetX MNXR5843.
- ATP + proton + Pantetheine 4-phosphate → Dephospho-CoA + Diphosphate in the cytosol. Phosphopantetheine Adenylyltransferase (Ec 2.7.7.3), encoded by 889227.3.1247_15.peg. MetaNetX MNXR4514.
- ATP + Dephospho-CoA → ADP + Coenzyme A + proton in the cytosol. Dephospho Coenzyme A Kinase (EC 2.7.1.24), encoded by 889227.3.1132_12.peg. Rhea 18248; KEGG R00130; MetaNetX MNXR97762.
- 2-Dehydropantoate ⇌ 3-methyl-2-oxobutanoate + formaldehyde in the cytosol. 2 dehydropantoate formaldehyde lyase 3 methyl 2 oxobutanoate forming, encoded by CJE28_RS07705. MetaNetX MNXR7147.
- 3-methyl-2-oxobutanoate + Water + 5,10-Methylenetetrahydrofolate → 2-Dehydropantoate + 5,6,7,8-Tetrahydrofolate in the cytosol. 3-methyl-2-oxobutanoate hydroxymethyltransferase (EC 2.1.2.11), encoded by 889227.3.1065.peg. MetaNetX MNXR3626.
- 2-Dehydropantoate + proton + Nicotinamide adenine dinucleotide phosphate - reduced ⇌ Nicotinamide adenine dinucleotide phosphate + (R)-Pantoate in the cytosol. 2 dehydropantoate 2 reductase (EC 1.1.1.169), encoded by WP_002870086.1 or CJE28_RS05205. MetaNetX MNXR1788.
- beta-alanine + ATP + (R)-Pantoate → AMP + proton + (R)-Pantothenate + Diphosphate in the cytosol. pantothenate synthase (EC 6.3.2.1), encoded by 889227.3.1064.peg. MetaNetX MNXR4088.
- ATP + (R)-Pantothenate → D-4-Phosphopantothenate + ADP + proton in the cytosol. Pantothenate Kinase (EC 2.7.1.33), encoded by 889227.3.1536_9.peg. Rhea 16376; KEGG R03018; MetaNetX MNXR103050.
- D-4-Phosphopantothenate + ATP + L-cysteine → N-((R)-4-Phosphopantothenoyl)-L-cysteine + AMP + proton + Diphosphate in the cytosol. Phosphopantothenate-Cysteine Ligase (EC 6.3.2.-, 6.3.2.5), encoded by CJE28_RS07350. Rhea 25159; KEGG R04230; MetaNetX MNXR103120.
- N-((R)-4-Phosphopantothenoyl)-L-cysteine + proton → Carbon dioxide + Pantetheine 4-phosphate in the cytosol. Phosphopantothenoylcysteine Decarboxylase (EC 4.1.1.36), encoded by 889227.3.389.peg. Rhea 16796; KEGG R03269; MetaNetX MNXR103098.
- D-4-Phosphopantothenate + CTP + L-cysteine → N-((R)-4-Phosphopantothenoyl)-L-cysteine + CMP + proton + Diphosphate in the cytosol. (R)-4-Phosphopantothenate:L-Cysteine Ligase Ec:6.3.2.5, encoded by 889227.3.389.peg. MetaNetX MNXR4400.

Genes: CJE28_RS07705, CJE28_RS08775, 889227.3.1132_12.peg, WP_002870086.1, CJE28_RS05205, 889227.3.1065.peg, 889227.3.1064.peg, 889227.3.1536_9.peg, 889227.3.389.peg, CJE28_RS07350, 889227.3.1247_15.peg

Subsystem: CoA synthesis